Pathway: Microbial metabolism in diverse environments - Anaplasma marginale Gypsy Plains
KEGG pathway amp01120
Organism: Anaplasma marginale Gypsy Plains (Prokaryotes > Bacteria > Alphaproteobacteria > Anaplasma)
The steps and any description are KEGG's general ones. This genome's genes are matched to them by orthology.
Class: Pathway map

[CAM (Crassulacean acid metabolism), light (module M00169, complete in this genome)]
1) (S)-Malate <=> Pyruvate + CO2. (S)-Malate + NADP+ <=> Pyruvate + CO2 + NADPH + H+ (R00216, EC 1.1.1.40). Catalysed by malate dehydrogenase (oxaloacetate-decarboxylating)(NADP+): U128_00100.
2) Pyruvate <=> Phosphoenolpyruvate. ATP + Pyruvate + Orthophosphate <=> AMP + Phosphoenolpyruvate + Diphosphate (R00206, EC 2.7.9.1). Catalysed by pyruvate, orthophosphate dikinase: U128_00715.

[Reductive citrate cycle (Arnon-Buchanan cycle) (module M00173, partly present)]
1) Acetyl-CoA <=> Pyruvate. Reaction R01196 or R10866. No gene is listed for this step.
2) Pyruvate <=> Phosphoenolpyruvate. Reaction R00206 (U128_00715), as in step 2 of module M00169.
3) Phosphoenolpyruvate <=> Oxaloacetate. Reaction R00345. No gene is listed for this step.
4) Oxaloacetate <=> (S)-Malate. (S)-Malate + NAD+ <=> Oxaloacetate + NADH + H+ (R00342, EC 1.1.1.37). Catalysed by malate dehydrogenase: U128_02185.
5) (S)-Malate <=> Fumarate. (S)-Malate <=> Fumarate + H2O (R01082, EC 4.2.1.2). Catalysed by fumarate hydratase, class II: fumC (U128_03710).
6) Fumarate <=> Succinate. Quinone + Succinate <=> Hydroquinone + Fumarate (R02164, EC 1.3.5.1). Catalysed by succinate dehydrogenase flavoprotein subunit: U128_00615; succinate dehydrogenase iron-sulfur subunit: sdhB (U128_00620); succinate dehydrogenase cytochrome b subunit: U128_01090; succinate dehydrogenase membrane anchor subunit: U128_01095.
7) Succinate <=> Succinyl-CoA. ATP + Succinate + CoA <=> ADP + Orthophosphate + Succinyl-CoA (R00405, EC 6.2.1.5). Catalysed by succinyl-CoA synthetase alpha subunit: U128_00835; succinyl-CoA synthetase beta subunit: sucC (U128_00840).
8) Succinyl-CoA <=> 2-Oxoglutarate. Reaction R01197. No gene is listed for this step.
9) 2-Oxoglutarate <=> Isocitrate. Isocitrate + NADP+ <=> 2-Oxoglutarate + CO2 + NADPH + H+ (R00267, EC 1.1.1.42). Catalysed by isocitrate dehydrogenase: U128_04420.
10) Isocitrate <=> cis-Aconitate. Isocitrate <=> cis-Aconitate + H2O (R01900, EC 4.2.1.3). Catalysed by aconitate hydratase A / 2-methylisocitrate dehydratase: acnA (U128_04055).
11) cis-Aconitate <=> Citrate. Citrate <=> cis-Aconitate + H2O (R01325, EC 4.2.1.3). Catalysed by aconitate hydratase A / 2-methylisocitrate dehydratase: acnA.
12) Citrate <=> (3S)-Citryl-CoA. Reaction R01322. No gene is listed for this step.
13) (3S)-Citryl-CoA <=> Oxaloacetate + Acetyl-CoA. Reaction R00354. No gene is listed for this step.

[Reductive pentose phosphate cycle (Calvin cycle) (module M00165, partly present)]
1) CO2 + D-Ribulose 1,5-bisphosphate <=> 3-Phospho-D-glycerate. Reaction R00024. No gene is listed for this step.
2) 3-Phospho-D-glycerate <=> 3-Phospho-D-glyceroyl phosphate. ATP + 3-Phospho-D-glycerate <=> ADP + 3-Phospho-D-glyceroyl phosphate (R01512, EC 2.7.2.3). Catalysed by phosphoglycerate kinase: U128_05200.
3) 3-Phospho-D-glyceroyl phosphate <=> D-Glyceraldehyde 3-phosphate. Reaction R01061 or R01063. No gene is listed for this step.
4) D-Glyceraldehyde 3-phosphate <=> Glycerone phosphate (R01015, EC 5.3.1.1). Catalysed by triosephosphate isomerase (TIM): U128_02160.
5) D-Glyceraldehyde 3-phosphate + Glycerone phosphate <=> D-Fructose 1,6-bisphosphate. D-Fructose 1,6-bisphosphate <=> Glycerone phosphate + D-Glyceraldehyde 3-phosphate (R01068, EC 4.1.2.13). Catalysed by fructose-bisphosphate aldolase, class I: U128_04645.
6) D-Fructose 1,6-bisphosphate <=> D-Fructose 6-phosphate. D-Fructose 1,6-bisphosphate + H2O <=> D-Fructose 6-phosphate + Orthophosphate (R00762, EC 3.1.3.11). Catalysed by fructose-1,6-bisphosphatase II: glpX (U128_03820).
7) D-Fructose 6-phosphate + D-Glyceraldehyde 3-phosphate <=> D-Erythrose 4-phosphate + D-Xylulose 5-phosphate. Reaction R01067. No gene is listed for this step.
8) D-Erythrose 4-phosphate + Glycerone phosphate <=> Sedoheptulose 1,7-bisphosphate. Sedoheptulose 1,7-bisphosphate <=> Glycerone phosphate + D-Erythrose 4-phosphate (R01829, EC 4.1.2.13). Catalysed by fructose-bisphosphate aldolase, class I: U128_04645.
9) From the product of step 7: D-Erythrose 4-phosphate + D-Fructose 6-phosphate <=> Sedoheptulose 7-phosphate + D-Glyceraldehyde 3-phosphate. Sedoheptulose 7-phosphate + D-Glyceraldehyde 3-phosphate <=> D-Erythrose 4-phosphate + D-Fructose 6-phosphate (R08575, EC 2.2.1.2). Catalysed by transaldolase: U128_02555.
10) From the product of step 8: Sedoheptulose 1,7-bisphosphate <=> Sedoheptulose 7-phosphate. Reaction R01845. No gene is listed for this step.
11) Sedoheptulose 7-phosphate + D-Glyceraldehyde 3-phosphate <=> D-Ribose 5-phosphate + D-Xylulose 5-phosphate. Reaction R01641. No gene is listed for this step.
12) D-Ribose 5-phosphate <=> D-Ribulose 5-phosphate (R01056, EC 5.3.1.6). Catalysed by ribose 5-phosphate isomerase B: U128_02200.
13) From the product of step 11: D-Xylulose 5-phosphate <=> D-Ribulose 5-phosphate. D-Ribulose 5-phosphate <=> D-Xylulose 5-phosphate (R01529, EC 5.1.3.1). Catalysed by ribulose-phosphate 3-epimerase: U128_04725.
14) D-Ribulose 5-phosphate <=> D-Ribulose 1,5-bisphosphate. Reaction R01523. No gene is listed for this step.

[Further reactions]
  Propanoyl-CoA <=> (S)-Methylmalonyl-CoA. ATP + Propanoyl-CoA + HCO3- <=> ADP + Orthophosphate + (S)-Methylmalonyl-CoA (R01859, EC 6.4.1.3). Catalysed by propionyl-CoA carboxylase alpha subunit: U128_03195; propionyl-CoA carboxylase beta subunit: U128_02960.
  Isocitrate <=> Oxalosuccinate. Isocitrate + NADP+ <=> Oxalosuccinate + NADPH + H+ (R01899, EC 1.1.1.42). Catalysed by isocitrate dehydrogenase: U128_04420.
  Oxalosuccinate <=> 2-Oxoglutarate. Oxalosuccinate <=> 2-Oxoglutarate + CO2 (R00268, EC 1.1.1.42). Catalysed by isocitrate dehydrogenase: U128_04420.
  Glycine <=> L-Serine. 5,10-Methylenetetrahydrofolate + Glycine + H2O <=> Tetrahydrofolate + L-Serine (R00945, EC 2.1.2.1). Catalysed by glycine hydroxymethyltransferase: U128_00600.
  2-Phospho-D-glycerate <=> Phosphoenolpyruvate. 2-Phospho-D-glycerate <=> Phosphoenolpyruvate + H2O (R00658, EC 4.2.1.11). Catalysed by enolase 1/2/3: eno (U128_02330).
  10-Formyltetrahydrofolate <=> 5,10-Methenyltetrahydrofolate. 5,10-Methenyltetrahydrofolate + H2O <=> 10-Formyltetrahydrofolate + H+ (R01655, EC 3.5.4.9). Catalysed by methylenetetrahydrofolate dehydrogenase (NADP+) / methenyltetrahydrofolate cyclohydrolase: U128_00660.
  5,10-Methenyltetrahydrofolate <=> 5,10-Methylenetetrahydrofolate. 5,10-Methylenetetrahydrofolate + NADP+ <=> 5,10-Methenyltetrahydrofolate + NADPH (R01220, EC 1.5.1.5). Catalysed by methylenetetrahydrofolate dehydrogenase (NADP+) / methenyltetrahydrofolate cyclohydrolase: U128_00660.
  (2R)-3-Sulfolactate <=> 3-Sulfopyruvate. (2R)-3-Sulfolactate + NAD+ <=> 3-Sulfopyruvate + NADH + H+ (R07136, EC 1.1.1.37). Catalysed by malate dehydrogenase: U128_02185.
  L-Aspartate <=> 4-Phospho-L-aspartate. ATP + L-Aspartate <=> ADP + 4-Phospho-L-aspartate (R00480, EC 2.7.2.4). Catalysed by aspartate kinase: U128_03935.
  (Z)-But-2-ene-1,2,3-tricarboxylate <=> (2S,3R)-3-Hydroxybutane-1,2,3-tricarboxylate. (2S,3R)-3-Hydroxybutane-1,2,3-tricarboxylate <=> (Z)-But-2-ene-1,2,3-tricarboxylate + H2O (R04425, EC 4.2.1.99). Catalysed by aconitate hydratase A / 2-methylisocitrate dehydratase: acnA.
  Pyruvate <=> Acetyl-CoA. Pyruvate + CoA + NAD+ <=> Acetyl-CoA + CO2 + NADH + H+ (R00209, EC 1.2.1.104). Catalysed by pyruvate dehydrogenase E1 component subunit alpha: U128_00370; pyruvate dehydrogenase E1 component subunit beta: U128_05300; dihydrolipoyl dehydrogenase: U128_00785, U128_03080; pyruvate dehydrogenase E2 component (dihydrolipoyllysine-residue acetyltransferase): U128_04640.
  L-Glutamate <=> 2-Oxoglutarate. L-Glutamate + NAD+ + H2O <=> 2-Oxoglutarate + Ammonia + NADH + H+ (R00243, EC 1.4.1.2). Catalysed by glutamate dehydrogenase: U128_01820.
  2-Oxoglutarate <=> Succinyl-CoA. 2-Oxoglutarate + CoA + NAD+ <=> Succinyl-CoA + CO2 + NADH + H+ (R08549, EC 1.2.1.105). Catalysed by dihydrolipoyl dehydrogenase: U128_00785, U128_03080; 2-oxoglutarate dehydrogenase E2 component (dihydrolipoamide succinyltransferase): U128_04230.
  L-Glutamate <=> L-Glutamyl-tRNA(Glu). tRNA(Glu) + L-Glutamate + ATP <=> L-Glutamyl-tRNA(Glu) + Diphosphate + AMP (R05578, EC 6.1.1.17). Catalysed by glutamyl-tRNA synthetase: U128_00155, U128_02995.
  5-Aminolevulinate <=> Porphobilinogen. 2 5-Aminolevulinate <=> Porphobilinogen + 2 H2O (R00036, EC 4.2.1.24). Catalysed by porphobilinogen synthase: U128_01595.
  Porphobilinogen <=> Hydroxymethylbilane. 4 Porphobilinogen + H2O <=> Hydroxymethylbilane + 4 Ammonia (R00084, EC 2.5.1.61). Catalysed by hydroxymethylbilane synthase: U128_02715.
  Hydroxymethylbilane <=> Uroporphyrinogen III. Hydroxymethylbilane <=> Uroporphyrinogen III + H2O (R03165, EC 4.2.1.75). Catalysed by uroporphyrinogen-III synthase: U128_03230.
  D-Ribose 5-phosphate <=> 5-Phospho-alpha-D-ribose 1-diphosphate. ATP + D-Ribose 5-phosphate <=> AMP + 5-Phospho-alpha-D-ribose 1-diphosphate (R01049, EC 2.7.6.1). Catalysed by ribose-phosphate pyrophosphokinase: U128_04045.
  L-Serine <=> 5,10-Methylenetetrahydromethanopterin. L-Serine + 5,6,7,8-Tetrahydromethanopterin <=> 5,10-Methylenetetrahydromethanopterin + Glycine + H2O (R09099, EC 2.1.2.1). Catalysed by glycine hydroxymethyltransferase: U128_00600.
  2-Phospho-D-glycerate <=> 3-Phospho-D-glycerate (R01518, EC 5.4.2.12). Catalysed by 2,3-bisphosphoglycerate-independent phosphoglycerate mutase: U128_03095.
  4-Hydroxybenzoate <=> Phenol. 4-Hydroxybenzoate <=> Phenol + CO2 (R01238, EC 4.1.1.61). Catalysed by flavin prenyltransferase: U128_02480.
  Ammonia <=> L-Glutamine. ATP + L-Glutamate + Ammonia <=> ADP + Orthophosphate + L-Glutamine (R00253, EC 6.3.1.2). Catalysed by glutamine synthetase: U128_00815, glnA (U128_04695).
  D-Fructose 1-phosphate <=> Glycerone phosphate. D-Fructose 1-phosphate <=> Glycerone phosphate + D-Glyceraldehyde (R02568, EC 4.1.2.13). Catalysed by fructose-bisphosphate aldolase, class I: U128_04645.
  Pyridoxamine <=> Pyridoxal. Pyridoxamine + H2O + Oxygen <=> Pyridoxal + Ammonia + Hydrogen peroxide (R01710, EC 1.4.3.5). Catalysed by pyridoxamine 5'-phosphate oxidase: U128_01040.
  Pyridoxine <=> Pyridoxal. Pyridoxine + Oxygen <=> Pyridoxal + Hydrogen peroxide (R01711, EC 1.4.3.5). Catalysed by pyridoxamine 5'-phosphate oxidase: U128_01040.
  N-Succinyl-LL-2,6-diaminoheptanedioate <=> LL-2,6-Diaminoheptanedioate. N-Succinyl-LL-2,6-diaminoheptanedioate + H2O <=> Succinate + LL-2,6-Diaminoheptanedioate (R02734, EC 3.5.1.18). Catalysed by succinyl-diaminopimelate desuccinylase: U128_05280.
  LL-2,6-Diaminoheptanedioate <=> meso-2,6-Diaminoheptanedioate (R02735, EC 5.1.1.7). Catalysed by diaminopimelate epimerase: U128_05185.
  D-Allose 6-phosphate <=> D-Allulose 6-phosphate (R09030, EC 5.3.1.6). Catalysed by ribose 5-phosphate isomerase B: U128_02200.
  2,3,4,5-Tetrahydrodipicolinate <=> (2S,4S)-4-Hydroxy-2,3,4,5-tetrahydrodipicolinate. 2,3,4,5-Tetrahydrodipicolinate + NAD+ + H2O <=> (2S,4S)-4-Hydroxy-2,3,4,5-tetrahydrodipicolinate + NADH + H+ (R04198, EC 1.17.1.8). Catalysed by 4-hydroxy-tetrahydrodipicolinate reductase: U128_03400.
  2,3,4,5-Tetrahydrodipicolinate <=> (2S,4S)-4-Hydroxy-2,3,4,5-tetrahydrodipicolinate. 2,3,4,5-Tetrahydrodipicolinate + NADP+ + H2O <=> (2S,4S)-4-Hydroxy-2,3,4,5-tetrahydrodipicolinate + NADPH + H+ (R04199, EC 1.17.1.8). Catalysed by 4-hydroxy-tetrahydrodipicolinate reductase: U128_03400.
  2,3,4,5-Tetrahydrodipicolinate <=> N-Succinyl-2-L-amino-6-oxoheptanedioate. Succinyl-CoA + 2,3,4,5-Tetrahydrodipicolinate + H2O <=> CoA + N-Succinyl-2-L-amino-6-oxoheptanedioate (R04365, EC 2.3.1.117). Catalysed by 2,3,4,5-tetrahydropyridine-2,6-dicarboxylate N-succinyltransferase: U128_05215.
  N-Succinyl-LL-2,6-diaminoheptanedioate <=> N-Succinyl-2-L-amino-6-oxoheptanedioate. N-Succinyl-LL-2,6-diaminoheptanedioate + 2-Oxoglutarate <=> N-Succinyl-2-L-amino-6-oxoheptanedioate + L-Glutamate (R04475, EC 2.6.1.17). Catalysed by acetylornithine/N-succinyldiaminopimelate aminotransferase: argD (U128_01240).

[Modules complete in this genome]
  CAM (Crassulacean acid metabolism), light (M00169)
